One subsystem of AGORA 1.03 Clostridium difficile CD196, a genome-scale metabolic model of Clostridium difficile CD196: 5 reactions and 10 genes.

1. Galactose-1-Phosphate Uridylyltransferase, EC 2.7.7.10, 2.7.7.64
   (2R,3R,4S,5R,6R)-3,4,5-trihydroxy-6-(hydroxymethyl)oxan-2-yl phosphate + H+ + UTP <-> Diphosphate + UDP-D-galactose(2-)  (cytosol)
   Genes: 645462.11.peg.1262

2. UDPglucose 4-Epimerase, EC 5.1.3.2
   UDPglucose <-> UDP-D-galactose(2-)  (cytosol)
   Genes: 645462.11.peg.2711

3. UTP-Glucose-1-Phosphate Uridylyltransferase
   D-Glucose 1-phosphate + H+ + UTP <-> Diphosphate + UDPglucose  (cytosol)
   Genes: 645462.11.peg.3493 or 645462.11.peg.2712

4. Galactitol-1-phosphate dehydrogenase, EC 1.1.1.251, 1.1.1.
   Galactitol 1-phosphate + NAD+ <-> H+ + NADH + D-Tagatose 6-phosphate  (cytosol)
   Genes: 645462.11.peg.469 or 645462.11.peg.2265 or 645462.11.peg.2303 or 645462.11.peg.2302

5. Tagatose-bisphosphate aldolase, EC 4.1.2.40
   D-Tagatose 1,6-biphosphate <-> Dihydroxyacetone phosphate + Glyceraldehyde 3-phosphate  (cytosol)
   Genes: 645462.11.peg.3431 or 645462.11.peg.3033

Subsystem: Galactose metabolism